filtered-Reactions.tbl (DriesClose/Validation-PaRMMoSaHN): arsenic detoxification (mammals)
Organism: an organism or community that the file does not name
11 reactions and 2 genes.

1. Adenosine:phosphate alpha-D-ribosyltransferase (rxn01138_c0), EC 2.4.2.1
   Phosphate + Adenosine <=> Adenine + Ribose 1-phosphate  (cytosol)
   Genes: BCPNCO_10610

2. Deoxyadenosine:orthophosphate ribosyltransferase (rxn01859_c0), EC 2.4.2.1
   Phosphate + Deoxyadenosine <=> Adenine + deoxyribose-1-phosphate  (cytosol)
   Genes: BCPNCO_10610

3. Deoxyguanosine:orthophosphate ribosyltransferase (rxn01446_c0), EC 2.4.2.2, 2.4.2.4
   Phosphate + Deoxyguanosine <=> Guanine + deoxyribose-1-phosphate  (cytosol)
   Genes: BCPNCO_08025 or BCPNCO_10610

4. guanosine:phosphate alpha-D-ribosyltransferase (rxn01548_c0), EC 2.4.2.1
   Phosphate + Guanosine <=> Ribose 1-phosphate + Guanine  (cytosol)
   Genes: BCPNCO_10610

5. inosine:phosphate alpha-D-ribosyltransferase (rxn01358_c0), EC 2.4.2.1
   Phosphate + Inosine <=> Ribose 1-phosphate + HYXN  (cytosol)
   Genes: BCPNCO_10610

6. Deoxyinosine:orthophosphate ribosyltransferase (rxn01985_c0), EC 2.4.2.2, 2.4.2.4
   Phosphate + Deoxyinosine <=> HYXN + deoxyribose-1-phosphate  (cytosol)
   Genes: BCPNCO_08025 or BCPNCO_10610

7. deoxyuridine:orthophosphate 2-deoxy-D-ribosyltransferase (rxn01799_c0), EC 2.4.2.2, 2.4.2.4
   Phosphate + Deoxyuridine <=> Uracil + deoxyribose-1-phosphate  (cytosol)
   Genes: BCPNCO_08025 or BCPNCO_10610

8. purine-nucleoside:phosphate ribosyltransferase (rxn01684_c0), EC 2.4.2.1
   Phosphate + Nebularine <=> Ribose 1-phosphate + Purine  (cytosol)
   Genes: BCPNCO_10610

9. N-Ribosylnicotinamide:orthophosphate ribosyltransferase (rxn01646_c0), EC 2.4.2.1
   Phosphate + N-Ribosylnicotinamide => H+ + Ribose 1-phosphate + Nicotinamide  (cytosol)
   Genes: BCPNCO_10610

10. Nicotinate D-ribonucleoside:orthophosphate ribosyltransferase (rxn01647_c0), EC 2.4.2.1
   Phosphate + Nicotinate D-ribonucleoside => H+ + Ribose 1-phosphate + Niacin  (cytosol)
   Genes: BCPNCO_10610

11. Xanthosine:orthophosphate ribosyltransferase (rxn01649_c0), EC 2.4.2.1
   Phosphate + Xanthosine => Ribose 1-phosphate + XAN  (cytosol)
   Genes: BCPNCO_10610

Genes: BCPNCO_10610, BCPNCO_08025